One subsystem of Recon3D_consistent (saracardoso/Metabolic_Models), a genome-scale metabolic model of Homo sapiens: 3 reactions and 2 genes.
The model file names no subsystems; reactions are grouped by the subsystem or pathway that their identifiers have in BiGG, VMH, KEGG or MetaCyc, so a group may be only a fragment of its pathway.

1. Pyridoxine oxidase, EC 1.1.3.12, 1.4.3.5
   O2 + Pyridoxine => Hydrogen peroxide + Pyridoxal  (cytosol)
   Genes: PNPO

2. Pyridoxal dehydrogenase, EC 1.2.3.8
   H2O + O2 + Pyridoxal => 4-Pyridoxate + Hydrogen peroxide  (cytosol)
   Genes: AOX1

3. Pyridoxamine:oxygen oxidoreductase (deaminating), EC 1.4.3.5
   H2O + O2 + Pyridoxamine => Hydrogen peroxide + Ammonium + Pyridoxal  (cytosol)
   Genes: PNPO

Subsystem: Vitamin B6 metabolism